One subsystem of output_orthofinder_from_ec042 (PaulineGHG/aucomana), a genome-scale metabolic model of an organism or community that the file does not name: 3 reactions and 4 genes.

- ATP + 5-(2-hydroxyethyl)-4-methylthiazole -> H+ + ADP + 4-methyl-5-(2-phosphooxyethyl)thiazole in the cytosol. 4-methyl-5(b-hydroxyethyl)-thiazole monophosphate biosynthesis protein, encoded by (SF0361) or (SF2166).
- 4-methyl-5-(2-phosphooxyethyl)thiazole + 4-amino-2-methyl-5-(diphosphooxymethyl)pyrimidine + H+ -> thiamine phosphate + diphosphate in the cytosol. thiamine-phosphate pyrophosphorylase, encoded by SF4065.
- thiamine phosphate + ATP -> thiamine diphosphate + ADP in the cytosol. thiamine-monophosphate kinase, encoded by SF0354.

Subsystem: thiamine salvage II